One subsystem of AGORA2 Enterococcus faecalis YI6 1, a genome-scale metabolic model of Enterococcus faecalis YI6 1, version 2.01: 156 reactions and 22 genes (part 1 of 2).

1. 14-methyl-hexa-decanoyl-ACP[acyl-carrier-protein] transferase, EC 2.3.1.180
   14-methyl-hexa-decanoyl-ACP + CoA ⇌ acyl carrier protein + fa12coa,Anteiso-C17:0 CoA Anteisoheptadecanoyl-CoA  (cytosol)
   Genes: UMS_RS05175
   MetaNetX MNXR53361

2. 2-methylbutanoyl-CoA[acyl-carrier-protein] transferase, EC 2.3.1.180
   2-methylbutanoyl-CoA(4-) + acyl carrier protein ⇌ 2-methylbutanoyl-ACP,2-methylbutyryl-ACP + CoA  (cytosol)
   Genes: UMS_RS05175
   MetaNetX MNXR53357

3. 12-methyl-tetra-decanoyl-ACP[acyl-carrier-protein] transferase, EC 2.3.1.180
   12-methyl-tetra-decanoyl-ACP + CoA ⇌ acyl carrier protein + fa4coa,Anteiso-C15:0 CoA Anteisopentadecanoyl-CoA  (cytosol)
   Genes: UMS_RS05175
   MetaNetX MNXR53360

4. 2-methylpropionyl-CoA[acyl-carrier-protein] transferase, EC 2.3.1.180
   acyl carrier protein + isobutyryl-CoA(4-) ⇌ 2-methylpropionyl-ACP,isobutyryl-ACP + CoA  (cytosol)
   Genes: UMS_RS05175
   MetaNetX MNXR53359

5. 14-methyl-pentadecanoyl-ACP[acyl-carrier-protein] transferase, EC 2.3.1.180
   14-methyl-pentadecanoyl-ACP + CoA ⇌ acyl carrier protein + fa6coa,Iso-C16:0 CoA Isohexadecanoyl-CoA  (cytosol)
   Genes: UMS_RS05175
   MetaNetX MNXR53365

6. 15-methyl-hexa-decanoyl-ACP[acyl-carrier-protein] transferase, EC 2.3.1.180
   15-methyl-hexa-decanoyl-ACP + CoA ⇌ acyl carrier protein + fa11coa, Iso-C17:0 CoA Isoheptadecanoyl-CoA  (cytosol)
   Genes: UMS_RS05175
   MetaNetX MNXR53363

7. 13-methyl-tetra-decanoyl-ACP[acyl-carrier-protein] transferase, EC 2.3.1.180
   13-methyl-tetra-decanoyl-ACP + CoA ⇌ acyl carrier protein + fa3coa,Iso-C15:0 CoA Isopentadecanoyl-CoA  (cytosol)
   Genes: UMS_RS05175
   MetaNetX MNXR53362

8. 12-methyl-tridecanoyl-ACP[acyl-carrier-protein] transferase, EC 2.3.1.180
   12-methyl-tridecanoyl-ACP + CoA ⇌ acyl carrier protein + fa1coa,Iso-C14:0 CoA Isotetradecanoyl-CoA  (cytosol)
   Genes: UMS_RS05175
   MetaNetX MNXR53364

9. 3-methylbutanoyl-CoA[acyl-carrier-protein] transferase, EC 2.3.1.180
   acyl carrier protein + Isovaleryl-CoA ⇌ 3-methylbutanoyl-ACP,isovaleryl-ACP + CoA  (cytosol)
   Genes: UMS_RS05175
   MetaNetX MNXR53358

10. hexadecanoyl-ACP[acyl-carrier-protein] transferase, EC 2.3.1.180
   CoA + Palmitoyl-ACP (n-C16:0ACP) ⇌ acyl carrier protein + Palmitoyl-CoA (n-C16:0CoA)  (cytosol)
   Genes: UMS_RS05175
   MetaNetX MNXR78083

11. stearyl-ACP[acyl-carrier-protein] transferase, EC 2.3.1.180
   CoA + Octadecanoyl-ACP (n-C18:0ACP) ⇌ acyl carrier protein + Stearoyl-CoA (n-C18:0CoA)  (cytosol)
   Genes: UMS_RS05175
   MetaNetX MNXR53368

12. tetradecanoyl-ACP[acyl-carrier-protein] transferase, EC 2.3.1.180
   CoA + Myristoyl-ACP (n-C14:0ACP) ⇌ acyl carrier protein + Tetradecanoyl-CoA (n-C14:0CoA)  (cytosol)
   Genes: UMS_RS05175
   MetaNetX MNXR53366

13. myristoyl-1-acylglycerol-3-phosphate O-acyltransferase, EC 2.3.1.51
   1-tetradecanoyl-sn-glycerol 3-phosphate + Tetradecanoyl-CoA (n-C14:0CoA) → CoA + 1,2-ditetradecanoyl-sn-glycerol 3-phosphate  (cytosol)
   Genes: UMS_RS06005
   MetaNetX MNXR94333

14. CDP-diacylglycerol synthetase (n-C14:0), EC 2.7.7.41
   CTP + H+ + 1,2-ditetradecanoyl-sn-glycerol 3-phosphate → CDP-1,2-ditetradecanoylglycerol + Diphosphate  (cytosol)
   Genes: UMS_RS06785
   MetaNetX MNXR82152

15. Phosphatidylglycerol synthase (n-C14:0), EC 2.7.8.5
   CDP-1,2-ditetradecanoylglycerol + Glycerol 3-phosphate → CMP + H+ + Phosphatidylglycerophosphate (ditetradecanoyl, n-C14:0)  (cytosol)
   Genes: UMS_RS17575
   MetaNetX MNXR69693

16. stearoyl-1-acylglycerol-3-phosphate O-acyltransferase, EC 2.3.1.51
   1-octadecanoyl-sn-glycerol 3-phosphate + Stearoyl-CoA (n-C18:0CoA) → CoA + 1,2-dioctadecanoyl-sn-glycerol 3-phosphate  (cytosol)
   Genes: UMS_RS06005
   MetaNetX MNXR94334

17. CDP-diacylglycerol synthetase (n-C18:0), EC 2.7.7.41
   CTP + H+ + 1,2-dioctadecanoyl-sn-glycerol 3-phosphate → CDP-1,2-dioctadecanoylglycerol + Diphosphate  (cytosol)
   Genes: UMS_RS06785
   MetaNetX MNXR82154

18. Phosphatidylglycerol synthase (n-C18:0), EC 2.7.8.5
   CDP-1,2-dioctadecanoylglycerol + Glycerol 3-phosphate → CMP + H+ + Phosphatidylglycerophosphate (dioctadecanoyl, n-C18:0)  (cytosol)
   Genes: UMS_RS17575
   MetaNetX MNXR69698

19. phosphatidylglycerol phosphate phosphatase (n-C18:0), EC 3.1.3.27
   H2O + Phosphatidylglycerophosphate (dioctadecanoyl, n-C18:0) → Phosphatidylglycerol (dioctadecanoyl, n-C18:0) + phosphate  (cytosol)
   MetaNetX MNXR69686

20. stearoyl-cardiolipin synthase, EC 2.7.8.-
   2 Phosphatidylglycerol (dioctadecanoyl, n-C18:0) ⇌ cardiolipin (tetraoctadecanoyl, n-C18:0) + Glycerol  (cytosol)
   Genes: UMS_RS11110 or UMS_RS14585
   MetaNetX MNXR80555

21. myristoyl-cardiolipin synthase, EC 2.7.8.-
   2 Phosphatidylglycerol (ditetradecanoyl, n-C14:0) ⇌ cardiolipin (tetratetradecanoyl, n-C14:0) + Glycerol  (cytosol)
   Genes: UMS_RS14585 or UMS_RS11110
   MetaNetX MNXR94338

22. palmitoyl-cardiolipin synthase, EC 2.7.8.-
   2 Phosphatidylglycerol (dihexadecanoyl, n-C16:0) ⇌ cardiolipin (tetrahexadecanoyl, n-C16:0) + Glycerol  (cytosol)
   Genes: UMS_RS14585 or UMS_RS11110
   MetaNetX MNXR80553

23. anteisopentadecanoyl-cardiolipin synthase, EC 2.7.8.-
   2 Phosphatidylglycerol (12-methyl-tetradecanoyl, anteiso-C15) ⇌ cardiolipin (12-methyl-tetradecanoyl, anteiso-C15) + Glycerol  (cytosol)
   Genes: UMS_RS14585 or UMS_RS11110
   MetaNetX MNXR80560

24. anteisoheptadecanoyl-cardiolipin synthase, EC 2.7.8.-
   2 Phosphatidylglycerol (14-methyl-hexadecanoyl, anteiso-C17) ⇌ cardiolipin (14-methyl-hexadecanoyl, anteiso-C17) + Glycerol  (cytosol)
   Genes: UMS_RS11110 or UMS_RS14585
   MetaNetX MNXR80557

25. isotetradecanoyl-cardiolipin synthase, EC 2.7.8.-
   2 Phosphatidylglycerol (12-methyltridecanoyl, iso-C14) ⇌ cardiolipin (12-methyl-tridecanoyl, iso-C14) + Glycerol  (cytosol)
   Genes: UMS_RS14585 or UMS_RS11110
   MetaNetX MNXR80558

26. isopentadecanoyl-cardiolipin synthase, EC 2.7.8.-
   2 Phosphatidylglycerol (13-methyltetradecanoyl, iso-C15) ⇌ cardiolipin (13-methyl-tetradecanoyl, iso-C15) + Glycerol  (cytosol)
   Genes: UMS_RS11110 or UMS_RS14585
   MetaNetX MNXR80559

27. isohexadecanoyl-cardiolipin synthase, EC 2.7.8.-
   2 Phosphatidylglycerol (14-methylpentadecanoyl, iso-C16) ⇌ cardiolipin (14-methyl-pentadecanoyl, iso-C16) + Glycerol  (cytosol)
   Genes: UMS_RS11110 or UMS_RS14585
   MetaNetX MNXR80561

28. isoheptadecanoyl-cardiolipin synthase, EC 2.7.8.-
   2 Phosphatidylglycerol (15-methyl-hexadecanoyl, iso-C17) ⇌ cardiolipin (15-methyl-hexadecanoyl, iso-C17) + Glycerol  (cytosol)
   Genes: UMS_RS14585 or UMS_RS11110
   MetaNetX MNXR80556

29. Glycerol dehydrogenase, EC 1.1.1.6
   Glycerol + NAD+ → glycerone + H+ + NADH  (cytosol)
   Genes: UMS_RS07895 or UMS_RS10200 or UMS_RS17545
   MetaNetX MNXR69172

30. Glycerol Kinase, EC 2.7.1.30
   ATP + Glycerol → ADP + Glycerol 3-phosphate + H+  (cytosol)
   Genes: UMS_RS12505
   Rhea 21647; KEGG R00847; MetaNetX MNXR100348

31. glycerol-3-phosphate acyltransferase (C12:0), EC 2.3.1.15
   Dodecanoyl-ACP (n-C12:0ACP) + Glycerol 3-phosphate → 1-acyl-sn-glycerol 3-phosphate(2-) + acyl carrier protein  (cytosol)
   Genes: unknown gene and UMS_RS17410
   MetaNetX MNXR55513

32. 1-tetradecanoyl-sn-glycerol 3-phosphate O-acyltransferase (n-C12:0), EC 2.3.1.51
   1-acyl-sn-glycerol 3-phosphate(2-) + Dodecanoyl-ACP (n-C12:0ACP) → acyl carrier protein + 1,2-didodecanoyl-sn-glycerol 3-phosphate  (cytosol)
   Genes: UMS_RS06005
   MetaNetX MNXR68311

33. CDP-diacylglycerol synthetase (n-C12:0), EC 2.7.7.41
   CTP + H+ + 1,2-didodecanoyl-sn-glycerol 3-phosphate → CDP-1,2-didodecanoylglycerol + Diphosphate  (cytosol)
   Genes: UMS_RS06785
   MetaNetX MNXR68647

34. Phosphatidylglycerol synthase (n-C12:0), EC 2.7.8.5
   CDP-1,2-didodecanoylglycerol + Glycerol 3-phosphate → CMP + H+ + Phosphatidylglycerophosphate (didodecanoyl, n-C12:0)  (cytosol)
   Genes: UMS_RS17575
   MetaNetX MNXR69692

35. Lysophospholipase L1 (2-acylglycerophosphotidate, n-C12:0), EC 3.1.1.5
   1-acyl-sn-glycerol 3-phosphate(2-) + H2O → laurate + Glycerol 3-phosphate + H+  (cytosol)
   Genes: UMS_RS04255
   MetaNetX MNXR3269

36. glycerol-3-phosphate acyltransferase (C14:0), EC 2.3.1.15
   Glycerol 3-phosphate + Myristoyl-ACP (n-C14:0ACP) → 1-tetradecanoyl-sn-glycerol 3-phosphate + acyl carrier protein  (cytosol)
   Genes: UMS_RS17410 and unknown gene
   MetaNetX MNXR69065

37. 1-tetradecanoyl-sn-glycerol 3-phosphate O-acyltransferase (n-C14:0), EC 2.3.1.51
   1-tetradecanoyl-sn-glycerol 3-phosphate + Myristoyl-ACP (n-C14:0ACP) → acyl carrier protein + 1,2-ditetradecanoyl-sn-glycerol 3-phosphate  (cytosol)
   Genes: UMS_RS06005
   MetaNetX MNXR81582

38. Lysophospholipase L1 (2-acylglycerophosphotidate, n-C14:0), EC 3.1.1.5
   1-tetradecanoyl-sn-glycerol 3-phosphate + H2O → Glycerol 3-phosphate + H+ + tetradecanoate (n-C14:0)  (cytosol)
   Genes: UMS_RS04255
   MetaNetX MNXR3270

39. glycerol-3-phosphate acyltransferase (C14:1), EC 2.3.1.15
   Glycerol 3-phosphate + cis-tetradec-7-enoyl-[acyl-carrier protein] (n-C14:1) → 1-tetradec-7-enoyl-sn-glycerol 3-phosphate + acyl carrier protein  (cytosol)
   Genes: unknown gene and UMS_RS17410
   MetaNetX MNXR69066

40. 1-tetradec-7-enoyl-sn-glycerol 3-phosphate O-acyltransferase (n-C14:1), EC 2.3.1.51
   1-tetradec-7-enoyl-sn-glycerol 3-phosphate + cis-tetradec-7-enoyl-[acyl-carrier protein] (n-C14:1) → acyl carrier protein + 1,2-ditetradec-7-enoyl-sn-glycerol 3-phosphate  (cytosol)
   Genes: UMS_RS06005
   MetaNetX MNXR68313

41. CDP-diacylglycerol synthetase (n-C14:1), EC 2.7.7.41
   CTP + H+ + 1,2-ditetradec-7-enoyl-sn-glycerol 3-phosphate → CDP-1,2-ditetradec-7-enoylglycerol + Diphosphate  (cytosol)
   Genes: UMS_RS06785
   MetaNetX MNXR68649

42. Phosphatidylglycerol synthase (n-C14:1), EC 2.7.8.5
   CDP-1,2-ditetradec-7-enoylglycerol + Glycerol 3-phosphate → CMP + H+ + Phosphatidylglycerophosphate (ditetradec-7-enoyl, n-C14:1)  (cytosol)
   Genes: UMS_RS17575
   MetaNetX MNXR69694

43. Lysophospholipase L1 (2-acylglycerophosphotidate, n-C14:1), EC 3.1.1.5
   1-tetradec-7-enoyl-sn-glycerol 3-phosphate + H2O → Glycerol 3-phosphate + H+ + tetradecenoate (n-C14:1)  (cytosol)
   Genes: UMS_RS04255
   MetaNetX MNXR69333

44. glycerol-3-phosphate acyltransferase (C16:0), EC 2.3.1.15
   Glycerol 3-phosphate + Palmitoyl-ACP (n-C16:0ACP) → 1-hexadecanoyl-sn-glycerol 3-phosphate + acyl carrier protein  (cytosol)
   Genes: unknown gene and UMS_RS17410
   MetaNetX MNXR69067

45. palmitoyl-1-acylglycerol-3-phosphate O-acyltransferase, EC 2.3.1.51
   1-hexadecanoyl-sn-glycerol 3-phosphate + Palmitoyl-CoA (n-C16:0CoA) → CoA + 1,2-dihexadecanoyl-sn-glycerol 3-phosphate  (cytosol)
   Genes: UMS_RS06005
   MetaNetX MNXR94332

46. CDP-diacylglycerol synthetase (n-C16:0), EC 2.7.7.41
   CTP + H+ + 1,2-dihexadecanoyl-sn-glycerol 3-phosphate → CDP-1,2-dihexadecanoylglycerol + Diphosphate  (cytosol)
   Genes: UMS_RS06785
   MetaNetX MNXR82153

47. Phosphatidylglycerol synthase (n-C16:0), EC 2.7.8.5
   CDP-1,2-dihexadecanoylglycerol + Glycerol 3-phosphate → CMP + H+ + Phosphatidylglycerophosphate (dihexadecanoyl, n-C16:0)  (cytosol)
   Genes: UMS_RS17575
   MetaNetX MNXR69695

48. 1-hexadecanoyl-sn-glycerol 3-phosphate O-acyltransferase (n-C16:0), EC 2.3.1.51
   1-hexadecanoyl-sn-glycerol 3-phosphate + Palmitoyl-ACP (n-C16:0ACP) → acyl carrier protein + 1,2-dihexadecanoyl-sn-glycerol 3-phosphate  (cytosol)
   Genes: UMS_RS06005
   MetaNetX MNXR81583

49. Lysophospholipase L1 (2-acylglycerophosphotidate, n-C16:0), EC 3.1.1.5
   1-hexadecanoyl-sn-glycerol 3-phosphate + H2O → Glycerol 3-phosphate + H+ + Hexadecanoate (n-C16:0)  (cytosol)
   Genes: UMS_RS04255
   MetaNetX MNXR69334

50. glycerol-3-phosphate acyltransferase (C16:1), EC 2.3.1.15
   Glycerol 3-phosphate + cis-hexadec-9-enoyl-[acyl-carrier protein] (n-C16:1) → 1-hexadec-9-enoyl-sn-glycerol 3-phosphate + acyl carrier protein  (cytosol)
   Genes: UMS_RS17410 and unknown gene
   MetaNetX MNXR82925

51. 1-hexadec-7-enoyl-sn-glycerol 3-phosphate O-acyltransferase (n-C16:1), EC 2.3.1.51
   1-hexadec-9-enoyl-sn-glycerol 3-phosphate + cis-hexadec-9-enoyl-[acyl-carrier protein] (n-C16:1) → acyl carrier protein + 1,2-dihexadec-9-enoyl-sn-glycerol 3-phosphate  (cytosol)
   Genes: UMS_RS06005
   MetaNetX MNXR81585

52. CDP-diacylglycerol synthetase (n-C16:1), EC 2.7.7.41
   CTP + H+ + 1,2-dihexadec-9-enoyl-sn-glycerol 3-phosphate → CDP-1,2-dihexadec-9-enoylglycerol + Diphosphate  (cytosol)
   Genes: UMS_RS06785
   MetaNetX MNXR68652

53. Phosphatidylglycerol synthase (n-C16:1), EC 2.7.8.5
   CDP-1,2-dihexadec-9-enoylglycerol + Glycerol 3-phosphate → CMP + H+ + Phosphatidylglycerophosphate (dihexadec-9-enoyl, n-C16:1)  (cytosol)
   Genes: UMS_RS17575
   MetaNetX MNXR69697

54. Lysophospholipase L1 (2-acylglycerophosphotidate, n-C16:1), EC 3.1.1.5
   1-hexadec-9-enoyl-sn-glycerol 3-phosphate + H2O → Glycerol 3-phosphate + H+ + Hexadecenoate (n-C16:1)  (cytosol)
   Genes: UMS_RS04255
   MetaNetX MNXR80380

55. glycerol-3-phosphate acyltransferase (C18:0), EC 2.3.1.15
   Glycerol 3-phosphate + Octadecanoyl-ACP (n-C18:0ACP) → 1-octadecanoyl-sn-glycerol 3-phosphate + acyl carrier protein  (cytosol)
   Genes: UMS_RS17410 and unknown gene
   MetaNetX MNXR82926

56. 1-octadecanoyl-sn-glycerol 3-phosphate O-acyltransferase (n-C18:0), EC 2.3.1.51
   1-octadecanoyl-sn-glycerol 3-phosphate + Octadecanoyl-ACP (n-C18:0ACP) → acyl carrier protein + 1,2-dioctadecanoyl-sn-glycerol 3-phosphate  (cytosol)
   Genes: UMS_RS06005
   MetaNetX MNXR81586

57. Phosphatidate phosphatase (n-C18:0), EC 3.1.3.4
   H2O + 1,2-dioctadecanoyl-sn-glycerol 3-phosphate → 1,2-Diacyl-sn-glycerol (dioctadecanoyl, n-C18:0) + phosphate  (cytosol)
   MetaNetX MNXR94236

58. diacylglycerol kinase (n-C18:0), EC 2.7.1.107
   1,2-Diacyl-sn-glycerol (dioctadecanoyl, n-C18:0) + ATP → ADP + H+ + 1,2-dioctadecanoyl-sn-glycerol 3-phosphate  (cytosol)
   Genes: UMS_RS13980
   MetaNetX MNXR94183

59. Lysophospholipase L1 (2-acylglycerophosphotidate, n-C18:0), EC 3.1.1.5
   1-octadecanoyl-sn-glycerol 3-phosphate + H2O → Glycerol 3-phosphate + H+ + octadecanoate (n-C18:0)  (cytosol)
   Genes: UMS_RS04255
   MetaNetX MNXR69336

60. glycerol-3-phosphate acyltransferase (C18:1), EC 2.3.1.15
   Glycerol 3-phosphate + cis-octadec-11-enoyl-[acyl-carrier protein] (n-C18:1) → 1-octadec-11-enoyl-sn-glycerol 3-phosphate + acyl carrier protein  (cytosol)
   Genes: UMS_RS17410 and unknown gene
   MetaNetX MNXR82928

61. 1-octadec-7-enoyl-sn-glycerol 3-phosphate O-acyltransferase (n-C18:1), EC 2.3.1.51
   1-octadec-11-enoyl-sn-glycerol 3-phosphate + cis-octadec-11-enoyl-[acyl-carrier protein] (n-C18:1) → acyl carrier protein + 1,2-dioctadec-11-enoyl-sn-glycerol 3-phosphate  (cytosol)
   Genes: UMS_RS06005
   MetaNetX MNXR81588

62. CDP-diacylglycerol synthetase (n-C18:1), EC 2.7.7.41
   CTP + H+ + 1,2-dioctadec-11-enoyl-sn-glycerol 3-phosphate → CDP-1,2-dioctadec-11-enoylglycerol + Diphosphate  (cytosol)
   Genes: UMS_RS06785
   MetaNetX MNXR68654

63. Phosphatidylglycerol synthase (n-C18:1), EC 2.7.8.5
   CDP-1,2-dioctadec-11-enoylglycerol + Glycerol 3-phosphate → CMP + H+ + Phosphatidylglycerophosphate (dioctadec-11-enoyl, n-C18:1)  (cytosol)
   Genes: UMS_RS17575
   MetaNetX MNXR69699

64. Lysophospholipase L1 (2-acylglycerophosphotidate, n-C18:1), EC 3.1.1.5
   1-octadec-11-enoyl-sn-glycerol 3-phosphate + H2O → Glycerol 3-phosphate + H+ + octadecenoate (n-C18:1)  (cytosol)
   Genes: UMS_RS04255
   MetaNetX MNXR69337

65. anteisopentadecanoyl-glycerol-3-phosphate O-acyltransferase, EC 2.3.1.15
   fa4coa,Anteiso-C15:0 CoA Anteisopentadecanoyl-CoA + Glycerol 3-phosphate + H+ → 1-anteisopentadecanoyl-sn-glycerol 3-phosphate (12-methyl-tetradecanoyl, anteiso-C15) + CoA  (cytosol)
   Genes: UMS_RS17410 and unknown gene
   MetaNetX MNXR28666

66. anteisopentadecanoyl-1-acylglycerol-3-phosphate O-acyltransferase, EC 2.3.1.51
   1-anteisopentadecanoyl-sn-glycerol 3-phosphate (12-methyl-tetradecanoyl, anteiso-C15) + fa4coa,Anteiso-C15:0 CoA Anteisopentadecanoyl-CoA → CoA + H+ + 1,2-dianteisopentadecanoyl-sn-glycerol 3-phosphate (12-methyl-tetradecanoyl, anteiso-C15)  (cytosol)
   Genes: UMS_RS06005
   MetaNetX MNXR28675

67. anteisopentadecanoyl-phosphatidate cytidylyltransferase, EC 2.7.7.41
   CTP + H+ + 1,2-dianteisopentadecanoyl-sn-glycerol 3-phosphate (12-methyl-tetradecanoyl, anteiso-C15) → CDP-1,2-dianteisopentadecanoylglycerol (12-methyl-tetradecanoyl, anteiso-C15) + Diphosphate  (cytosol)
   Genes: UMS_RS06785
   MetaNetX MNXR80505

68. anteisopentadecanoyl-CDPdiacylglycerolsn-glycerol-3-phosphate 3-phosphatidyltransferase, EC 2.7.8.5
   CDP-1,2-dianteisopentadecanoylglycerol (12-methyl-tetradecanoyl, anteiso-C15) + Glycerol 3-phosphate → CMP + H+ + Phosphatidylglycerophosphate (12-methyl-tetradecanoyl, anteiso-C15)  (cytosol)
   Genes: UMS_RS17575
   MetaNetX MNXR28720

69. anteisoheptadecanoyl-glycerol-3-phosphate O-acyltransferase, EC 2.3.1.15
   fa12coa,Anteiso-C17:0 CoA Anteisoheptadecanoyl-CoA + Glycerol 3-phosphate → 1-anteisoheptadecanoyl-sn-glycerol 3-phosphate (14-methyl-hexadecanoyl, anteiso-C17) + CoA  (cytosol)
   Genes: UMS_RS17410 and unknown gene
   MetaNetX MNXR28663

70. anteisoheptadecanoyl-1-acylglycerol-3-phosphate O-acyltransferase, EC 2.3.1.51
   1-anteisoheptadecanoyl-sn-glycerol 3-phosphate (14-methyl-hexadecanoyl, anteiso-C17) + fa12coa,Anteiso-C17:0 CoA Anteisoheptadecanoyl-CoA → CoA + 1,2-dianteisoheptadecanoyl-sn-glycerol 3-phosphate (14-methyl-hexadecanoyl, anteiso-C17)  (cytosol)
   Genes: UMS_RS06005
   MetaNetX MNXR28671

71. anteisoheptadecanoyl-phosphatidate cytidylyltransferase, EC 2.7.7.41
   CTP + H+ + 1,2-dianteisoheptadecanoyl-sn-glycerol 3-phosphate (14-methyl-hexadecanoyl, anteiso-C17) → CDP-1,2-dianteisoheptadecanoylglycerol (14-methyl-hexadecanoyl, anteiso-C17) + Diphosphate  (cytosol)
   Genes: UMS_RS06785
   MetaNetX MNXR80502

72. anteisoheptadecanoyl-CDPdiacylglycerolsn-glycerol-3-phosphate 3-phosphatidyltransferase, EC 2.7.8.5
   CDP-1,2-dianteisoheptadecanoylglycerol (14-methyl-hexadecanoyl, anteiso-C17) + Glycerol 3-phosphate → CMP + H+ + Phosphatidylglycerophosphate (14-methyl-hexadecanoyl, anteiso-C17)  (cytosol)
   Genes: UMS_RS17575
   MetaNetX MNXR28717

73. anteisoheptadecanoyl-Phosphatidylglycerophosphate phosphohydrolase, EC 3.1.3.27
   H2O + Phosphatidylglycerophosphate (14-methyl-hexadecanoyl, anteiso-C17) → Phosphatidylglycerol (14-methyl-hexadecanoyl, anteiso-C17) + phosphate  (cytosol)
   MetaNetX MNXR28723

74. anteisoheptadecanoyl-CDPdiacylglycerol-serine O-phosphatidyltransferase, EC 2.7.8.8
   CDP-1,2-dianteisoheptadecanoylglycerol (14-methyl-hexadecanoyl, anteiso-C17) + L-serine → CMP + H+ + Phosphatidylserine (14-methyl-hexadecanoyl, anteiso-C17)  (cytosol)
   MetaNetX MNXR28684

75. anteisoheptadecanoyl-phosphatidylserine decarboxylase, EC 4.1.1.65
   H+ + Phosphatidylserine (14-methyl-hexadecanoyl, anteiso-C17) → CO2 + Phosphatidylethanolamine (14-methyl-hexadecanoyl, anteiso-C17)  (cytosol)
   MetaNetX MNXR28690

76. anteisoheptadecanoyl-phosphatidic acid phosphatase, EC 3.1.3.4
   H2O + 1,2-dianteisoheptadecanoyl-sn-glycerol 3-phosphate (14-methyl-hexadecanoyl, anteiso-C17) → 1,2-Dianteisoheptadecanoyl-sn-glycerol + phosphate  (cytosol)
   MetaNetX MNXR28696

77. anteisoheptadecanoyl-UDP-glucosyltransferase (monoglucosyl)
   1,2-Dianteisoheptadecanoyl-sn-glycerol + UDPglucose ⇌ H+ + Monoglucosyl-1,2 dianteisoheptadecanoylglycerol + UDP  (cytosol)
   MetaNetX MNXR80529

78. anteisoheptadecanoyl-UDP-glucosyltransferase (diglucosyl)
   Monoglucosyl-1,2 dianteisoheptadecanoylglycerol + UDPglucose ⇌ Diglucosyl-1,2 dianteisoheptadecanoylglycerol + H+ + UDP  (cytosol)
   MetaNetX MNXR80520

79. anteisoheptadecanoyl-Diacylglycerol kinase, EC 2.7.1.107
   1,2-Dianteisoheptadecanoyl-sn-glycerol + ATP → ADP + H+ + 1,2-dianteisoheptadecanoyl-sn-glycerol 3-phosphate (14-methyl-hexadecanoyl, anteiso-C17)  (cytosol)
   Genes: UMS_RS13980
   MetaNetX MNXR28711

Subsystem: Glycerophospholipid metabolism